One subsystem of output_orthofinder_from_ec042 (PaulineGHG/aucomana), a genome-scale metabolic model of an organism or community that the file does not name: 3 reactions and 5 genes.

1. L-xylulose/3-keto-L-gulonate kinase
   L-xylulose + ATP -> H+ + L-xylulose 5-phosphate + ADP  (cytosol)
   Genes: EcHS_A3784

2. putative L-ribulose-5-phosphate 3-epimerase
   L-xylulose 5-phosphate -> L-ribulose 5-phosphate  (cytosol)
   Genes: EcHS_A3786

3. L-ribulose-5-phosphate 4-epimerase (L-ascorbate utilization protein F)
   L-ribulose 5-phosphate <-> D-xylulose 5-phosphate  (cytosol)
   Genes: (EcHS_A3787) or (EcHS_A4442) or (EcHS_A0065)

Subsystem: L-lyxose degradation